Lactobacillus johnsonii strain 117d (Tjmoutinho/Lactobacillus): Pyrimidine metabolism
Organism: Lactobacillus johnsonii
37 reactions and 35 genes.
The model file names no subsystems; reactions are grouped by the subsystem or pathway that their identifiers have in BiGG, VMH, KEGG or MetaCyc, so a group may be only a fragment of its pathway.

reaction | equation | compartment | EC | gene rule | PMID
rxn00364_c: ATP:CMP phosphotransferase | ATP + CMP + H+ <=> ADP + CDP | cytosol | 2.7.4.14, 2.7.4.25 | 33959_._334_._peg_._1161 | -
rxn06076_c: 2'-Deoxycytidine diphosphate:oxidized-thioredoxin 2'-oxidoreductase | CDP + trdrd => H2O + dCDP + trdox | cytosol | 1.17.4.1 | 33959_._334_._peg_._1391 | -
rxn01219_c: ATP:dCMP phosphotransferase | ATP + H+ + dCMP <=> ADP + dCDP | cytosol | 2.7.4.14, 2.7.4.25 | 33959_._334_._peg_._1161 | -
rxn05289_c: NADPH:oxidized-thioredoxin oxidoreductase | NADPH + H+ + trdox <=> NADP + trdrd | cytosol | 1.6.4.5, 1.8.1.9 | 33959_._334_._peg_._342 or 33959_._334_._peg_._454 | -
rxn05235_c: 2'-Deoxyuridine 5'-triphosphate:oxydized-thioredoxin 2'-oxidoreductase | CTP + trdrd => H2O + dCTP + trdox | cytosol | 1.17.4.2 | 33959_._334_._peg_._261 | -
rxn05236_c: 2'-Deoxyuridine 5'-triphosphate:oxydized-thioredoxin 2'-oxidoreductase | UTP + trdrd => H2O + dUTP + trdox | cytosol | 1.17.4.2 | 33959_._334_._peg_._261 | -
rxn01519_c: dUTP nucleotidohydrolase | H2O + dUTP => PPi + 2 H+ + dUMP | cytosol | 3.6.1.19, 3.6.1.23 | 33959_._334_._peg_._1667 | -
rxn01518_c: ATP:deoxyuridine 5'-phosphotransferase | ATP + Deoxyuridine <=> ADP + H+ + dUMP | cytosol | 2.7.1.21 | 33959_._334_._peg_._978 | -
rxn01517_c: ATP:dUMP phosphotransferase | ATP + H+ + dUMP <=> ADP + dUDP | cytosol | 2.7.4.4, 2.7.4.9 | 33959_._334_._peg_._1707 | -
rxn01520_c: 5,10-Methylenetetrahydrofolate:dUMP C-methyltransferase | 5-10-Methylenetetrahydrofolate + dUMP => dTMP + Dihydrofolate | cytosol | 2.1.1.45 | 33959_._334_._peg_._1257 | -
rxn01143_c: ATP:thymidine 5'-phosphotransferase | ATP + Thymidine <=> ADP + H+ + dTMP | cytosol | 2.7.1.21 | 33959_._334_._peg_._978 | -
rxn01513_c: ATP:dTMP phosphotransferase | ATP + H+ + dTMP <=> ADP + dTDP | cytosol | 2.7.4.12, 2.7.4.13, 2.7.4.9 | 33959_._334_._peg_._1636 | -
rxn06075_c: 2'-Deoxyuridine 5'-diphosphate:oxidized-thioredoxin 2'-oxidoreductase | UDP + trdrd => H2O + dUDP + trdox | cytosol | 1.17.4.1 | 33959_._334_._peg_._1391 | -
rxn01217_c: dCMP aminohydrolase | H2O + H+ + dCMP => NH3 + dUMP | cytosol | 3.5.4.12 | 33959_._334_._peg_._1172 or 33959_._334_._peg_._752 | -
rxn01362_c: Orotidine-5'-phosphate:diphosphate phospho-alpha-D-ribosyl-transferase | PRPP + Orotate => PPi + H+ + Orotidylic acid | cytosol | 2.4.2.10 | 33959_._334_._peg_._780 | -
rxn00710_c: orotidine-5'-phosphate carboxy-lyase (UMP-forming) | H+ + Orotidylic acid => CO2 + UMP | cytosol | 4.1.1.23 | 33959_._334_._peg_._779 | -
rxn00713_c: GTP:uridine 5'-phosphotransferase | GTP + Uridine <=> GDP + H+ + UMP | cytosol | 2.7.1.48 | 33959_._334_._peg_._1011 | -
rxn00119_c: ATP:UMP phosphotransferase | ATP + H+ + UMP <=> ADP + UDP | cytosol | 2.7.4.14, 2.7.4.22, 2.7.4.4 | 33959_._334_._peg_._636 or 33959_._334_._peg_._1707 | -
rxn00709_c: ATP:uridine 5'-phosphotransferase | ATP + Uridine <=> ADP + H+ + UMP | cytosol | 2.7.1.48 | 33959_._334_._peg_._1011 | -
rxn00715_c: ITP:uridine 5'-phosphotransferase | ITP + Uridine <=> H+ + IDP + UMP | cytosol | 2.7.1.48 | 33959_._334_._peg_._1011 | -
rxn00707_c: ITP:cytidine 5'-phosphotransferase | ITP + Cytidine <=> CMP + H+ + IDP | cytosol | 2.7.1.48 | 33959_._334_._peg_._1161 | -
rxn01465_c: (S)-Dihydroorotate amidohydrolase | H2O + S-Dihydroorotate <=> H+ + N-Carbamoyl-L-aspartate | cytosol | 3.5.2.3 | 33959_._334_._peg_._775 | -
rxn00369_c: GTP:cytidine 5'-phosphotransferase | GTP + Cytidine <=> GDP + CMP + H+ | cytosol | 2.7.1.-, 2.7.1.48 | 33959_._334_._peg_._1011 | -
rxn02762_c: 2',3'-Cyclic CMP 3'-nucleotidohydrolase | H2O + 2',3'-Cyclic CMP => H+ + 3'-CMP | cytosol | 3.1.4.16 | 33959_._334_._peg_._1175 | -
rxn02522_c: 2',3'-Cyclic UMP 3'-nucleotidohydrolase | H2O + 2',3'-Cyclic UMP => H+ + 3'-UMP | cytosol | 3.1.4.16 | 33959_._334_._peg_._1175 | -
rxn00412_c: UTP:L-glutamine amido-ligase (ADP-forming) | H2O + ATP + L-Glutamine + UTP => ADP + Phosphate + L-Glutamate + CTP + 2 H+ | cytosol | 6.3.4.2 | 33959_._334_._peg_._728 | -
rxn00410_c: UTP:ammonia ligase(ADP-forming) | ATP + NH3 + UTP <=> ADP + Phosphate + CTP + 2 H+ | cytosol | 6.3.4.2 | 33959_._334_._peg_._728 | -
rxn00414_c: hydrogen-carbonate:L-glutamine amido-ligase (ADP-forming, carbamate-phosphorylating) | H2O + 2 ATP + L-Glutamine + H2CO3 => 2 ADP + Phosphate + L-Glutamate + 2 H+ + Carbamoylphosphate | cytosol | 6.3.5.5 | (33959_._334_._peg_._1425 or 33959_._334_._peg_._773) and (33959_._334_._peg_._1426 or 33959_._334_._peg_._774) | -
rxn01018_c: Carbamoyl-phosphate:L-aspartate carbamoyltransferase | L-Aspartate + Carbamoylphosphate => Phosphate + H+ + N-Carbamoyl-L-aspartate | cytosol | 2.1.3.2 | 33959_._334_._peg_._776 | -
rxn00365_c: ATP:cytidine 5'-phosphotransferase | ATP + Cytidine <=> ADP + CMP + H+ | cytosol | 2.7.1.-, 2.7.1.213, 2.7.1.48 | 33959_._334_._peg_._1011 | -
rxn00368_c: UTP:cytidine 5'-phosphotransferase | UTP + Cytidine <=> UDP + CMP + H+ | cytosol | 2.7.1.48 | 33959_._334_._peg_._1011 | -
rxn01800_c: Deoxycytidine aminohydrolase | H2O + H+ + Deoxycytidine => NH3 + Deoxyuridine | cytosol | 3.5.4.14, 3.5.4.5 | 33959_._334_._peg_._1456 or 33959_._334_._peg_._1714 | -
rxn01799_c: deoxyuridine:orthophosphate 2-deoxy-D-ribosyltransferase | Phosphate + Deoxyuridine <=> Uracil + deoxyribose-1-phosphate | cytosol | 2.4.2.1, 2.4.2.23, 2.4.2.3 | 33959_._334_._peg_._282 | -
rxn00776_c: uracil hydro-lyase (adding D-ribose 5-phosphate;pseudouridine-5'-phosphate-forming) | Uracil + ribose-5-phosphate => H2O + Pseudouridine 5'-phosphate | cytosol | 3.2.-.-, 4.2.1.70 | 33959_._334_._peg_._1164 and 33959_._334_._peg_._1427 and 33959_._334_._peg_._950 | -
rxn00711_c: UMP:diphosphate phospho-alpha-D-ribosyltransferase | Uracil + PRPP => PPi + H+ + UMP | cytosol | 2.4.2.9 | (33959_._334_._peg_._772 or 33959_._334_._peg_._777) and 33959_._334_._peg_._974 | -
rxn01366_c: Uridine:phosphate alpha-D-ribosyltransferase | Phosphate + Uridine <=> Uracil + Ribose 1-phosphate | cytosol | 2.4.2.2, 2.4.2.3 | 33959_._334_._peg_._1458 or 33959_._334_._peg_._1459 | -
rxn01368_c: Cytidine aminohydrolase | H2O + H+ + Cytidine => NH3 + Uridine | cytosol | 3.5.4.5 | 33959_._334_._peg_._1456 or 33959_._334_._peg_._1714 | -